# Nucleotide metabolism - Lysinibacillus irui
KEGG pathway liu01232
Organism: Lysinibacillus irui (Prokaryotes > Bacteria > Bacilli > Lysinibacillus)
Derived from the reference map by orthology, which does not show that the pathway is active here.
Only part of this genome's gene assignments is listed here.
Class: Pathway map

[Deoxyribonucleotide biosynthesis, ADP/GDP/CDP/UDP => dATP/dGTP/dCTP/dUTP (module M00053, complete in this genome)]
Step 1: ADP => dADP. dADP + Thioredoxin disulfide + H2O <=> Thioredoxin + ADP (R02017, EC 1.17.4.1). Catalysed by ribonucleoside-diphosphate reductase alpha chain: OU989_09105, OU989_14030; ribonucleoside-diphosphate reductase beta chain: OU989_09110.
Step 2: dADP <=> dATP. ATP + dADP <=> ADP + dATP (R01137, EC 2.7.4.6). Catalysed by nucleoside-diphosphate kinase: ndk (OU989_06720).
Step 3: New starting compound: GDP => dGDP. dGDP + Thioredoxin disulfide + H2O <=> GDP + Thioredoxin (R02019, EC 1.17.4.1). Catalysed by ribonucleoside-diphosphate reductase alpha chain: OU989_09105, OU989_14030; ribonucleoside-diphosphate reductase beta chain: OU989_09110.
Step 4: dGDP <=> dGTP. ATP + dGDP <=> ADP + dGTP (R01857, EC 2.7.4.6). Catalysed by nucleoside-diphosphate kinase: ndk.
Step 5: New starting compound: CDP => dCDP. dCDP + Thioredoxin disulfide + H2O <=> Thioredoxin + CDP (R02024, EC 1.17.4.1). Catalysed by ribonucleoside-diphosphate reductase alpha chain: OU989_09105, OU989_14030; ribonucleoside-diphosphate reductase beta chain: OU989_09110.
Step 6: dCDP <=> dCTP. ATP + dCDP <=> ADP + dCTP (R02326, EC 2.7.4.6). Catalysed by nucleoside-diphosphate kinase: ndk.
Step 7: New starting compound: UDP <=> dUDP. dUDP + Thioredoxin disulfide + H2O <=> Thioredoxin + UDP (R02018, EC 1.17.4.1). Catalysed by ribonucleoside-diphosphate reductase alpha chain: OU989_09105, OU989_14030; ribonucleoside-diphosphate reductase beta chain: OU989_09110.
Step 8: dUDP <=> dUTP. ATP + dUDP <=> ADP + dUTP (R02331, EC 2.7.4.6). Catalysed by nucleoside-diphosphate kinase: ndk.

[Guanine ribonucleotide biosynthesis, IMP => GDP,GTP (module M00050, complete in this genome)]
Step 1: IMP => Xanthosine 5'-phosphate. IMP + NAD+ + H2O <=> Xanthosine 5'-phosphate + NADH + H+ (R01130, EC 1.1.1.205). Catalysed by IMP dehydrogenase: guaB (OU989_00085).
Step 2: Xanthosine 5'-phosphate => GMP. ATP + Xanthosine 5'-phosphate + Ammonia <=> AMP + Diphosphate + GMP (R01230, EC 6.3.5.2). Catalysed by GMP synthase (glutamine-hydrolysing): guaA (OU989_19605). Alternatively: ATP + Xanthosine 5'-phosphate + L-Glutamine + H2O <=> AMP + Diphosphate + GMP + L-Glutamate (R01231, EC 6.3.5.2). Catalysed by GMP synthase (glutamine-hydrolysing): guaA.
Step 3: GMP <=> GDP. ATP + GMP <=> ADP + GDP (R00332, EC 2.7.4.8). Catalysed by guanylate kinase: gmk (OU989_04410).
Step 4: GDP <=> GTP. ATP + GDP <=> ADP + GTP (R00330, EC 2.7.4.6). Catalysed by nucleoside-diphosphate kinase: ndk.

[Pyrimidine ribonucleotide biosynthesis, UMP => UDP/UTP,CDP/CTP (module M00052, complete in this genome)]
Step 1: UMP <=> UDP. ATP + UMP <=> ADP + UDP (R00158, EC 2.7.4.22). Catalysed by uridylate kinase: pyrH (OU989_04890).
Step 2: UDP <=> UTP. ATP + UDP <=> ADP + UTP (R00156, EC 2.7.4.6). Catalysed by nucleoside-diphosphate kinase: ndk.
Step 3: UTP => CTP. ATP + UTP + Ammonia <=> ADP + Orthophosphate + CTP (R00571, EC 6.3.4.2). Catalysed by CTP synthase: OU989_02460. Alternatively: ATP + UTP + L-Glutamine + H2O <=> ADP + Orthophosphate + CTP + L-Glutamate (R00573, EC 6.3.4.2). Catalysed by CTP synthase: OU989_02460.
Step 4: CTP <=> CDP. ATP + CDP <=> ADP + CTP (R00570, EC 2.7.4.6). Catalysed by nucleoside-diphosphate kinase: ndk.

[Adenine ribonucleotide biosynthesis, IMP => ADP,ATP (module M00049, complete in this genome)]
Step 1: IMP => N6-(1,2-Dicarboxyethyl)-AMP. GTP + IMP + L-Aspartate <=> GDP + Orthophosphate + N6-(1,2-Dicarboxyethyl)-AMP (R01135, EC 6.3.4.4). Catalysed by adenylosuccinate synthase: OU989_22330.
Step 2: N6-(1,2-Dicarboxyethyl)-AMP => AMP. N6-(1,2-Dicarboxyethyl)-AMP <=> Fumarate + AMP (R01083, EC 4.3.2.2). Catalysed by adenylosuccinate lyase: purB (OU989_19555).
Step 3: AMP <=> ADP. ATP + AMP <=> 2 ADP (R00127, EC 2.7.4.3). Catalysed by adenylate kinase: OU989_21540.
Step 4: ADP <=> ATP. ATP + NDP <=> ADP + Nucleoside triphosphate (R00331, EC 2.7.4.6). Catalysed by nucleoside-diphosphate kinase: ndk.

[Pyrimidine deoxyribonucleotide biosynthesis, UDP => dTTP (module M00938, partly present)]
Step 1: UDP <=> dUDP. Reaction R02018 (OU989_09105, OU989_14030, OU989_09110), as in step 7 of module M00053.
Step 2: dUDP <=> dUTP. Reaction R02331 (ndk), as in step 8 of module M00053.
Step 3: dUTP => dUMP. Reaction R02100.
Step 4: dUMP => dTMP. dUMP + 5,10-Methylenetetrahydrofolate <=> Dihydrofolate + dTMP (R02101, EC 2.1.1.45). Catalysed by thymidylate synthase: OU989_10225.
Step 5: dTMP => dTDP. ATP + dTMP <=> ADP + dTDP (R02094, EC 2.7.4.9). Catalysed by dTMP kinase: tmk (OU989_00265).
Step 6: dTDP <=> dTTP. ATP + dTDP <=> ADP + dTTP (R02093, EC 2.7.4.6). Catalysed by nucleoside-diphosphate kinase: ndk.

[Guanine ribonucleotide degradation, GMP => Urate (module M00959, partly present)]
Step 1: GMP => Guanosine. Reaction R01227.
Step 2: Guanosine <=> Guanine. Guanosine + Orthophosphate <=> Guanine + alpha-D-Ribose 1-phosphate (R02147, EC 2.4.2.1). Catalysed by purine-nucleoside phosphorylase: deoD (OU989_10445); purine-nucleoside/S-methyl-5'-thioadenosine phosphorylase / adenosine deaminase: pgeF (OU989_07060).
Step 3: Guanine => Xanthine. Guanine + H2O <=> Xanthine + Ammonia (R01676, EC 3.5.4.3). Catalysed by guanine deaminase: guaD (OU989_06080), OU989_07245.
Step 4: Xanthine => Urate. Reaction R02103 or R02107.

[Further reactions]
* Adenosine => Inosine. Adenosine + H2O <=> Inosine + Ammonia (R01560, EC 3.5.4.4). Catalysed by purine-nucleoside/S-methyl-5'-thioadenosine phosphorylase / adenosine deaminase: pgeF.
* Inosine <=> Hypoxanthine. Inosine + Orthophosphate <=> Hypoxanthine + alpha-D-Ribose 1-phosphate (R01863, EC 2.4.2.1). Catalysed by purine-nucleoside phosphorylase: deoD; purine-nucleoside/S-methyl-5'-thioadenosine phosphorylase / adenosine deaminase: pgeF.
* Adenine <=> AMP. AMP + Diphosphate <=> Adenine + 5-Phospho-alpha-D-ribose 1-diphosphate (R00190, EC 2.4.2.7). Catalysed by adenine phosphoribosyltransferase: OU989_15510.
* Adenine => Hypoxanthine. Adenine + H2O <=> Hypoxanthine + Ammonia (R01244, EC 3.5.4.2). Catalysed by adenine deaminase: ade (OU989_13035), OU989_19500.
* Hypoxanthine => IMP. IMP + Diphosphate <=> Hypoxanthine + 5-Phospho-alpha-D-ribose 1-diphosphate (R01132, EC 2.4.2.8). Catalysed by hypoxanthine phosphoribosyltransferase: hpt (OU989_00470).
* GMP => IMP. IMP + Ammonia + NADP+ <=> GMP + NADPH + H+ (R01134, EC 1.7.1.7). Catalysed by GMP reductase: guaC (OU989_22040).
* Deoxyguanosine => dGMP. ATP + Deoxyguanosine <=> ADP + dGMP (R01967, EC 2.7.1.113). Catalysed by deoxyguanosine kinase: OU989_00160.
* Deoxyguanosine <=> Guanine. Deoxyguanosine + Orthophosphate <=> Guanine + 2-Deoxy-D-ribose 1-phosphate (R01969, EC 2.4.2.1). Catalysed by purine-nucleoside phosphorylase: deoD.
* Guanine => GMP. GMP + Diphosphate <=> Guanine + 5-Phospho-alpha-D-ribose 1-diphosphate (R01229, EC 2.4.2.22, 2.4.2.8). Catalysed by hypoxanthine phosphoribosyltransferase: hpt; xanthine phosphoribosyltransferase: OU989_01225.
* dGMP <=> dGDP. ATP + dGMP <=> ADP + dGDP (R02090, EC 2.7.4.8). Catalysed by guanylate kinase: gmk.
* Uracil => UMP. UMP + Diphosphate <=> Uracil + 5-Phospho-alpha-D-ribose 1-diphosphate (R00966, EC 2.4.2.9). Catalysed by uracil phosphoribosyltransferase: upp (OU989_02590); pyrimidine operon attenuation protein / uracil phosphoribosyltransferase: pyrR (OU989_04295).
* Uridine => UMP. ATP + Uridine <=> ADP + UMP (R00964, EC 2.7.1.48). Catalysed by uridine kinase: udk (OU989_15270), OU989_20850.
* Uridine => UMP. GTP + Uridine <=> GDP + UMP (R00968, EC 2.7.1.48). Catalysed by uridine kinase: udk, OU989_20850.
* Uridine <=> Uracil. Uridine + Orthophosphate <=> Uracil + alpha-D-Ribose 1-phosphate (R01876, EC 2.4.2.2). Catalysed by pyrimidine-nucleoside phosphorylase: OU989_05845.
* Cytidine => CMP. ATP + Cytidine <=> ADP + CMP (R00513, EC 2.7.1.48). Catalysed by uridine kinase: udk, OU989_20850.
* CMP <=> CDP. ATP + CMP <=> ADP + CDP (R00512, EC 2.7.4.25). Catalysed by CMP/dCMP kinase: cmk (OU989_06655).
* Cytidine => CMP. GTP + Cytidine <=> GDP + CMP (R00517, EC 2.7.1.48). Catalysed by uridine kinase: udk, OU989_20850.
* Cytidine => Uridine. Cytidine + H2O <=> Uridine + Ammonia (R01878, EC 3.5.4.5). Catalysed by cytidine deaminase: OU989_12275, OU989_14915, OU989_18830.
* Cytidine <=> Cytosine. Cytidine + Orthophosphate <=> Cytosine + alpha-D-Ribose 1-phosphate (R02296, EC 2.4.2.2). Catalysed by pyrimidine-nucleoside phosphorylase: OU989_05845.
* dCMP => dUMP. dCMP + H2O <=> dUMP + Ammonia (R01663, EC 3.5.4.12). Catalysed by dCMP deaminase: OU989_15185.
* dUMP => dUDP. ATP + dUMP <=> ADP + dUDP (R02098, EC 2.7.4.9). Catalysed by dTMP kinase: tmk.
* Deoxyuridine => dUMP. ATP + Deoxyuridine <=> ADP + dUMP (R02099, EC 2.7.1.21). Catalysed by thymidine kinase: OU989_02530.
* Deoxycytidine => dCMP. ATP + Deoxycytidine <=> ADP + dCMP (R01666, EC 2.7.1.74). Catalysed by deoxyadenosine/deoxycytidine kinase: OU989_00165.
* dCMP <=> dCDP. ATP + dCMP <=> ADP + dCDP (R01665, EC 2.7.4.25). Catalysed by CMP/dCMP kinase: cmk.
* Deoxycytidine => Deoxyuridine. Deoxycytidine + H2O <=> Deoxyuridine + Ammonia (R02485, EC 3.5.4.5). Catalysed by cytidine deaminase: OU989_12275, OU989_14915, OU989_18830.
* Thymidine => dTMP. ATP + Thymidine <=> ADP + dTMP (R01567, EC 2.7.1.21). Catalysed by thymidine kinase: OU989_02530.
* Thymidine <=> Thymine. Thymidine + Orthophosphate <=> Thymine + 2-Deoxy-D-ribose 1-phosphate (R01570, EC 2.4.2.2). Catalysed by pyrimidine-nucleoside phosphorylase: OU989_05845.
* dTTP => dTMP. dTTP + H2O <=> dTMP + Diphosphate (R11323, EC 3.6.1.-). Catalysed by nucleoside triphosphate pyrophosphatase: OU989_15700.
* Inosine => Hypoxanthine. Inosine + H2O <=> Hypoxanthine + D-Ribose (R01770, EC 3.2.2.1). Catalysed by purine nucleosidase: OU989_11035.
* Adenosine => Adenine. Adenosine + H2O <=> Adenine + D-Ribose (R01245, EC 3.2.2.1). Catalysed by purine nucleosidase: OU989_11035.
* Adenosine <=> Adenine. Adenosine + Orthophosphate <=> Adenine + alpha-D-Ribose 1-phosphate (R01561, EC 2.4.2.1). Catalysed by purine-nucleoside phosphorylase: deoD; purine-nucleoside/S-methyl-5'-thioadenosine phosphorylase / adenosine deaminase: pgeF.
* Xanthine => Xanthosine 5'-phosphate. Xanthosine 5'-phosphate + Diphosphate <=> Xanthine + 5-Phospho-alpha-D-ribose 1-diphosphate (R02142, EC 2.4.2.22, 2.4.2.8). Catalysed by hypoxanthine phosphoribosyltransferase: hpt; xanthine phosphoribosyltransferase: OU989_01225.
* Xanthosine => Xanthine. Xanthosine + H2O <=> Xanthine + D-Ribose (R02143, EC 3.2.2.1). Catalysed by purine nucleosidase: OU989_11035.
* Xanthosine <=> Xanthine. Xanthosine + Orthophosphate <=> Xanthine + alpha-D-Ribose 1-phosphate (R02297, EC 2.4.2.1). Catalysed by purine-nucleoside phosphorylase: deoD.
* UTP => UMP. UTP + H2O <=> UMP + Diphosphate (R00662, EC 3.6.1.-). Catalysed by nucleoside triphosphate pyrophosphatase: OU989_15700.
* CTP => CMP. CTP + H2O <=> CMP + Diphosphate (R00515, EC 3.6.1.-). Catalysed by nucleoside triphosphate pyrophosphatase: OU989_15700.
* Guanosine => Guanine. Guanosine + H2O <=> Guanine + D-Ribose (R01677, EC 3.2.2.1). Catalysed by purine nucleosidase: OU989_11035.
* XTP => Xanthosine 5'-phosphate. XTP + H2O <=> Xanthosine 5'-phosphate + Diphosphate (R02720, EC 3.6.1.66). Catalysed by XTP/dITP diphosphohydrolase: OU989_16070.
* dIDP <=> dITP. ATP + dIDP <=> ADP + dITP (R03530, EC 2.7.4.6). Catalysed by nucleoside-diphosphate kinase: ndk.
* dITP => 2'-Deoxyinosine 5'-phosphate. dITP + H2O <=> 2'-Deoxyinosine 5'-phosphate + Diphosphate (R03531, EC 3.6.1.66). Catalysed by XTP/dITP diphosphohydrolase: OU989_16070.
* Deoxyinosine <=> Hypoxanthine. Deoxyinosine + Orthophosphate <=> Hypoxanthine + 2-Deoxy-D-ribose 1-phosphate (R02748, EC 2.4.2.1). Catalysed by purine-nucleoside phosphorylase: deoD.
* XTP => XDP. XTP + H2O <=> XDP + Orthophosphate (R12589, EC 3.6.1.73). Catalysed by inosine/xanthosine triphosphatase: OU989_16685.
* ITP => IDP. ITP + H2O <=> IDP + Orthophosphate (R00719, EC 3.6.1.73). Catalysed by inosine/xanthosine triphosphatase: OU989_16685.
* IDP <=> ITP. ATP + IDP <=> ADP + ITP (R00722, EC 2.7.4.6). Catalysed by nucleoside-diphosphate kinase: ndk.
* dAMP <=> dADP. ATP + dAMP <=> ADP + dADP (R01547, EC 2.7.4.3). Catalysed by adenylate kinase: OU989_21540.
* Deoxyadenosine => dAMP. ATP + Deoxyadenosine <=> ADP + dAMP (R02089, EC 2.7.1.76). Catalysed by deoxyadenosine/deoxycytidine kinase: OU989_00165.
* Deoxyadenosine <=> Adenine. Deoxyadenosine + Orthophosphate <=> Adenine + 2-Deoxy-D-ribose 1-phosphate (R02557, EC 2.4.2.1). Catalysed by purine-nucleoside phosphorylase: deoD.

[Modules complete in this genome]
* Adenine ribonucleotide biosynthesis, IMP => ADP,ATP (M00049)
* Guanine ribonucleotide biosynthesis, IMP => GDP,GTP (M00050)
* Pyrimidine ribonucleotide biosynthesis, UMP => UDP/UTP,CDP/CTP (M00052)
* Deoxyribonucleotide biosynthesis, ADP/GDP/CDP/UDP => dATP/dGTP/dCTP/dUTP (M00053)
